bin36_IDBA_re-assembly_contigs.fa_assembly.RAST.mdl (vicru93/Community-scale-metabolic-modelling-in-AD): Transport, Outer Membrane Porin
Organism: an organism or community that the file does not name
4 reactions.
The model file names no subsystems; reactions are grouped by the subsystem or pathway that their identifiers have in BiGG, VMH, KEGG or MetaCyc, so a group may be only a fragment of its pathway.

1. acetaldehyde transport via diffusion (extracellular to periplasm) (rxn08032_c0)
   Acetaldehyde [cytosol] <-> Acetaldehyde [extracellular space]
   MetaNetX MNXR95212

2. h2s transport (periplasm) (rxn08689_c0)
   H2S [cytosol] <-> H2S [extracellular space]
   MetaNetX MNXR100494

3. sulfite transport via diffusion (extracellular to periplasm) (rxn09260_c0)
   Sulfite [cytosol] <-> Sulfite [extracellular space]
   MetaNetX MNXR104460

4. thiosulfate transport via diffusion (extracellular to periplasm) (rxn09330_c0)
   H2S2O3 [cytosol] <-> H2S2O3 [extracellular space]
   MetaNetX MNXR104966